Model Exported from COBRA Toolbox (segrelab/Prochlorococcus_Model): Carotenoid biosynthesis
Organism: Prochlorococcus marinus subsp. pastoris str. CCMP1986
21 reactions and 8 genes.

1. geranylgeranyl-diphosphate:geranylgeranyl-diphosphate geranylgeranyltransferase
   2 Geranylgeranyl diphosphate -> Diphosphate + Prephytoene diphosphate  (cytoplasm)
   Genes: COBRAProtein46 and COBRAProtein244

2. prephytoene diphosphate:geranylgeranyl-diphosphate geranylgeranyltransferase
   Prephytoene diphosphate -> Diphosphate + 15-cis-Phytoene  (cytoplasm)
   Genes: COBRAProtein46

3. 15-cis-phytoene:plastoquinone oxidoreductase
   Plastoquinone + 15-cis-Phytoene <-> all-trans-Phytofluene + Plastoquinol  (cytoplasm)
   Genes: COBRAProtein47

4. 15-cis-phytoene:acceptor oxidoreductase
   Plastoquinone + all-trans-Phytofluene <-> all-trans-zeta-Carotene + Plastoquinol  (cytoplasm)
   Genes: COBRAProtein47

5. zeta-Carotene, hydrogen-donor:oxygen oxidoreductase
   Oxygen + all-trans-zeta-Carotene + Plastoquinol <-> 2 H2O + Plastoquinone + all-trans-Neurosporene  (cytoplasm)
   Genes: COBRAProtein36

6. 15-cis-phytoene:plastoquinone oxidoreductase
   Plastoquinone + 15-cis-Phytoene -> Plastoquinol + 15_9-dicis-Phytofluene  (cytoplasm)
   Genes: COBRAProtein47 and COBRAProtein140

7. 15,9'-dicis-phytofluene:plastoquinone oxidoreductase
   Plastoquinone + 15_9-dicis-Phytofluene -> Plastoquinol + 9 15 9-tricis-zeta-Carotene  (cytoplasm)
   Genes: COBRAProtein47 and COBRAProtein140

8. 9,15,9'-tricis-zeta-carotene cis-trans-isomerase
   9 15 9-tricis-zeta-Carotene -> 9_9-dicis-zeta-Carotene  (cytoplasm)

9. 9,9'-dicis-zeta-carotene:quinone oxidoreductase
   Plastoquinone + 9_9-dicis-zeta-Carotene -> Plastoquinol + 7,9,9'-tricis-Neurosporene;  (cytoplasm)
   Genes: COBRAProtein36

10. 7,9,9'-tricis-neurosporene:quinone oxidoreductase
   Plastoquinone + 7,9,9'-tricis-Neurosporene; -> 7 9 7 9-tetracis-Lycopene + Plastoquinol  (cytoplasm)
   Genes: COBRAProtein36

11. 7,9,7,9-tetracis-lycopene cis-trans-isomerase
   7 9 7 9-tetracis-Lycopene <-> Lycopene  (cytoplasm)
   Genes: COBRAProtein387

12. carotenoid beta-end group lyase
   Lycopene -> gamma-Carotene  (cytoplasm)
   Genes: COBRAProtein371

13. carotenoid beta-end group lyase
   gamma-Carotene -> beta-Carotene  (cytoplasm)
   Genes: COBRAProtein371

14. beta-carotene,NADH:oxygen 3-oxidoreductase
   NADH + Oxygen + H+ + beta-Carotene <-> H2O + NAD+ + beta-Cryptoxanthin  (cytoplasm)

15. beta-carotene hydroxylase
   NADH + Oxygen + H+ + beta-Cryptoxanthin <-> H2O + NAD+ + Zeaxanthin  (cytoplasm)

16. lycopene epsilon cyclase
   Lycopene <-> delta-Carotene  (cytoplasm)
   Genes: COBRAProtein249

17. carotenoid beta-end group lyase (decyclizing)
   delta-Carotene <-> alpha-Carotene  (cytoplasm)
   Genes: COBRAProtein371

18. carotenoid psi-end group lyase (decyclizing)
   delta-Carotene <-> epsilon-Carotene  (cytoplasm)
   Genes: COBRAProtein249

19. Neurosporene, hydrogen-donor:oxygen oxidoreductase
   Oxygen + all-trans-Neurosporene + Plastoquinol -> 2 H2O + Plastoquinone + Lycopene  (cytoplasm)
   Genes: COBRAProtein36

20. carotenoid beta-end group lyase (decyclizing)
   all-trans-Neurosporene -> beta-Zeacarotene  (cytoplasm)
   Genes: COBRAProtein371

21. lycopene beta cyclase
   beta-Zeacarotene -> 7,8-Dihydro-beta-carotene  (cytoplasm)
   Genes: COBRAProtein371